One subsystem of Eubacterium_rectale_M104_1_fna_assembly_RAST_fbamodel_SEED_model (hzauzqy/Exogenous-Nutrients), a genome-scale metabolic model of an organism or community that the file does not name: 3 reactions and 8 genes.
The model file names no subsystems; reactions are grouped by the subsystem or pathway that their identifiers have in BiGG, VMH, KEGG or MetaCyc, so a group may be only a fragment of its pathway.

- CoA + NAD + Acetaldehyde <-> H+ + Acetyl-CoA + NADH in the cytosol_0. acetaldehyde:NAD+ oxidoreductase (CoA-acetylating) (EC 1.2.1.10), encoded by COBRAProtein15 or COBRAProtein14 or COBRAProtein16.
- Pyruvate + Acetaldehyde <-> 4-Hydroxy-2-oxovalerate in the cytosol_0. 4 hydroxy 2 oxopentanoate pyruvate lyase acetaldehyde forming (EC 4.1.3.39), encoded by COBRAProtein561 or COBRAProtein562.
- 2-Oxoglutarate + L-Phenylalanine <-> L-Glutamate + Phenylpyruvate in the cytosol_0. L-Phenylalanine:2-oxoglutarate aminotransferase (EC 2.6.1.1, 2.6.1.5, 2.6.1.57), encoded by COBRAProtein360 or COBRAProtein182 or COBRAProtein359 or COBRAProtein360.

Subsystem: Phenylalanine metabolism